Biotin metabolism - Klebsiella pneumoniae subsp. pneumoniae KPNIH10
KEGG pathway kpc00780
Organism: Klebsiella pneumoniae subsp. pneumoniae KPNIH10 (Prokaryotes > Bacteria > Enterobacteria > Klebsiella)
Genes are placed on KEGG's reference pathway by orthology. The organism may not use every step.
Class: Metabolism > Metabolism of cofactors and vitamins

[Pimeloyl-ACP biosynthesis, BioC-BioH pathway, malonyl-ACP => pimeloyl-ACP (module M00572, complete in this genome)]
1. Malonyl-[acyl-carrier protein] => Malonyl-[acp] methyl ester. S-Adenosyl-L-methionine + Malonyl-[acyl-carrier protein] <=> S-Adenosyl-L-homocysteine + Malonyl-[acp] methyl ester (R09543, EC 2.1.1.197). Catalysed by malonyl-CoA O-methyltransferase: KPNIH10_08165.
2. Malonyl-[acp] methyl ester => 3-Ketoglutaryl-[acp] methyl ester. Malonyl-[acp] methyl ester + Malonyl-[acyl-carrier protein] <=> 3-Ketoglutaryl-[acp] methyl ester + CO2 + Acyl-carrier protein (R10115, EC 2.3.1.179, 2.3.1.41). Catalysed by 3-oxoacyl-[acyl-carrier-protein] synthase I: KPNIH10_18450; 3-oxoacyl-[acyl-carrier-protein] synthase II: KPNIH10_09850, KPNIH10_13545.
3. 3-Ketoglutaryl-[acp] methyl ester => 3-Hydroxyglutaryl-[acp] methyl ester. 3-Ketoglutaryl-[acp] methyl ester + NADPH + H+ <=> 3-Hydroxyglutaryl-[acp] methyl ester + NADP+ (R10116, EC 1.1.1.100). Catalysed by 3-oxoacyl-[acyl-carrier protein] reductase: KPNIH10_04975, KPNIH10_07260, fabG (KPNIH10_09840), KPNIH10_13105.
4. 3-Hydroxyglutaryl-[acp] methyl ester => Enoylglutaryl-[acp] methyl ester. 3-Hydroxyglutaryl-[acp] methyl ester <=> Enoylglutaryl-[acp] methyl ester + H2O (R10117, EC 4.2.1.59). Catalysed by 3-hydroxyacyl-[acyl-carrier-protein] dehydratase: KPNIH10_04615.
5. Enoylglutaryl-[acp] methyl ester => Glutaryl-[acp] methyl ester. Enoylglutaryl-[acp] methyl ester + NADPH + H+ <=> Glutaryl-[acp] methyl ester + NADP+ (R10118, EC 1.3.1.10). Catalysed by enoyl-[acyl-carrier protein] reductase I: KPNIH10_10850.
6. Glutaryl-[acp] methyl ester => 3-Ketopimeloyl-[acp] methyl ester. Glutaryl-[acp] methyl ester + Malonyl-[acyl-carrier protein] <=> 3-Ketopimeloyl-[acp] methyl ester + CO2 + Acyl-carrier protein (R10119, EC 2.3.1.179, 2.3.1.41). Catalysed by 3-oxoacyl-[acyl-carrier-protein] synthase I: KPNIH10_18450; 3-oxoacyl-[acyl-carrier-protein] synthase II: KPNIH10_09850, KPNIH10_13545.
7. 3-Ketopimeloyl-[acp] methyl ester => 3-Hydroxypimeloyl-[acp] methyl ester. 3-Ketopimeloyl-[acp] methyl ester + NADPH + H+ <=> 3-Hydroxypimeloyl-[acp] methyl ester + NADP+ (R10120, EC 1.1.1.100). Catalysed by 3-oxoacyl-[acyl-carrier protein] reductase: KPNIH10_04975, KPNIH10_07260, fabG, KPNIH10_13105.
8. 3-Hydroxypimeloyl-[acp] methyl ester => Enoylpimeloyl-[acp] methyl ester. 3-Hydroxypimeloyl-[acp] methyl ester <=> Enoylpimeloyl-[acp] methyl ester + H2O (R10121, EC 4.2.1.59). Catalysed by 3-hydroxyacyl-[acyl-carrier-protein] dehydratase: KPNIH10_04615.
9. Enoylpimeloyl-[acp] methyl ester => Pimeloyl-[acyl-carrier protein] methyl ester. Enoylpimeloyl-[acp] methyl ester + NADPH + H+ <=> Pimeloyl-[acyl-carrier protein] methyl ester + NADP+ (R10122, EC 1.3.1.10). Catalysed by enoyl-[acyl-carrier protein] reductase I: KPNIH10_10850.
10. Pimeloyl-[acyl-carrier protein] methyl ester => Pimeloyl-[acyl-carrier protein]. Pimeloyl-[acyl-carrier protein] methyl ester + H2O <=> Pimeloyl-[acyl-carrier protein] + Methanol (R09725, EC 3.1.1.85). Catalysed by pimeloyl-[acyl-carrier protein] methyl ester esterase: KPNIH10_24565.

[Biotin biosynthesis, pimeloyl-ACP/CoA => biotin (module M00123, complete in this genome)]
1. Pimeloyl-[acyl-carrier protein] => 8-Amino-7-oxononanoate. Pimeloyl-[acyl-carrier protein] + L-Alanine <=> 8-Amino-7-oxononanoate + Acyl-carrier protein + CO2 (R10124, EC 2.3.1.47). Catalysed by 8-amino-7-oxononanoate synthase: KPNIH10_08160.
2. New starting compound: Pimeloyl-CoA => 8-Amino-7-oxononanoate. Pimeloyl-CoA + L-Alanine <=> 8-Amino-7-oxononanoate + CoA + CO2 (R03210, EC 2.3.1.47). Catalysed by 8-amino-7-oxononanoate synthase: KPNIH10_08160.
3. 8-Amino-7-oxononanoate => 7,8-Diaminononanoate. S-Adenosyl-L-methionine + 8-Amino-7-oxononanoate <=> S-Adenosyl-4-methylthio-2-oxobutanoate + 7,8-Diaminononanoate (R03231, EC 2.6.1.62). Catalysed by adenosylmethionine---8-amino-7-oxononanoate aminotransferase: KPNIH10_08150.
4. 7,8-Diaminononanoate => Dethiobiotin. ATP + 7,8-Diaminononanoate + CO2 <=> ADP + Orthophosphate + Dethiobiotin (R03182, EC 6.3.3.3). Catalysed by dethiobiotin synthetase: bioD (KPNIH10_08170), KPNIH10_12405.
5. Dethiobiotin => Biotin. Dethiobiotin + Sulfur donor + 2 S-Adenosyl-L-methionine + 2 e- + 2 H+ <=> Biotin + 2 L-Methionine + 2 5'-Deoxyadenosine (R01078, EC 2.8.1.6). Catalysed by biotin synthase: KPNIH10_08155.

[Further reactions]
  8-Amino-7-(carboxyamino)nonanoate => Dethiobiotin. 8-Amino-7-(carboxyamino)nonanoate + ATP <=> Dethiobiotin + ADP + Orthophosphate (R12934, EC 6.3.3.3). Catalysed by dethiobiotin synthetase: bioD, KPNIH10_12405.
  Biotin => Biotinyl-5'-AMP. ATP + Biotin <=> Diphosphate + Biotinyl-5'-AMP (R01074, EC 6.3.4.15). Catalysed by BirA family transcriptional regulator, biotin operon repressor / biotin---[acetyl-CoA-carboxylase] ligase: KPNIH10_01040.
  Biotinyl-5'-AMP => Holo-[carboxylase]. Biotinyl-5'-AMP + Apo-[carboxylase] <=> AMP + Holo-[carboxylase] (R05145, EC 6.3.4.15). Catalysed by BirA family transcriptional regulator, biotin operon repressor / biotin---[acetyl-CoA-carboxylase] ligase: KPNIH10_01040.
  Biotin sulfoxide => Biotin. Biotin sulfoxide + NADPH + H+ <=> Biotin + NADP+ + H2O (R10127, EC 1.-.-.-). Catalysed by biotin/methionine sulfoxide reductase: KPNIH10_07380, KPNIH10_25215.

[Modules complete in this genome]
  Biotin biosynthesis, pimeloyl-ACP/CoA => biotin (M00123)
  Pimeloyl-ACP biosynthesis, BioC-BioH pathway, malonyl-ACP => pimeloyl-ACP (M00572)
